Folate Metabolism in an organism or community that the file does not name
Subsystem of ModelinRefCondition_dudp (SystemsBioinformatics/cbmpy), a genome-scale metabolic model of an organism or community that the file does not name. It holds 12 reactions.
The model file names no subsystems; reactions are grouped by the subsystem or pathway that their identifiers have in BiGG, VMH, KEGG or MetaCyc, so a group may be only a fragment of its pathway.

- ATP + 2-Amino-4-hydroxy-6-hydroxymethyl-7,8-dihydropteridine → H+ + AMP + 2-Amino-4-hydroxy-6-hydroxymethyl-7,8-dihydropteridine diphosphate in the cytosol. 2-amino-4-hydroxy-6-hydroxymethyldihydropteridine diphosphokinase, no gene assigned.
- 2-Amino-4-hydroxy-6-hydroxymethyl-7,8-dihydropteridine diphosphate + 4-Aminobenzoate → Diphosphate + Dihydropteroate in the cytosol. dihydropteroate synthase (EC 2.5.1.15), no gene assigned.
- H+ + 5-Formyltetrahydrofolate ⇌ H2O + 5,10-Methenyltetrahydrofolate in the cytosol. aminomethyltransferase, no gene assigned.
- H2O + 5,10-Methenyltetrahydrofolate ⇌ H+ + 10-Formyltetrahydrofolate in the cytosol. methenyltetrahydrofolate cyclohydrolase (EC 1.5.1.15, 3.5.4.9), no gene assigned.
- H2O + 10-Formyltetrahydrofolate → H+ + 5,6,7,8-Tetrahydrofolate + Formate in the cytosol. formyltetrahydrofolate deformylase (EC 3.5.1.10), no gene assigned.
- ATP + 5,6,7,8-Tetrahydrofolate + Formate → ADP + Phosphate + 10-Formyltetrahydrofolate in the cytosol. formate-tetrahydrofolate ligase (EC 6.3.4.3), no gene assigned.
- Nicotinamide adenine dinucleotide + 5,6,7,8-Tetrahydrofolate + Glycine → Nicotinamide adenine dinucleotide - reduced + CO2 + Ammonium + 5,10-Methylenetetrahydrofolate in the cytosol. Glycine Cleavage System (EC 1.4.4.2, 1.8.1.4, 2.1.2.10), no gene assigned.
- 2 H+ + Nicotinamide adenine dinucleotide - reduced + 5,10-Methylenetetrahydrofolate → Nicotinamide adenine dinucleotide + 5-Methyltetrahydrofolate in the cytosol. 5,10-methylenetetrahydrofolate reductase (NADH) (EC 1.5.1.20), no gene assigned.
- Nicotinamide adenine dinucleotide phosphate + 5,10-Methylenetetrahydrofolate → Nicotinamide adenine dinucleotide phosphate - reduced + 5,10-Methenyltetrahydrofolate in the cytosol. methylenetetrahydrofolate dehydrogenase (NADP) (EC 1.5.1.5), no gene assigned.
- Nicotinamide adenine dinucleotide + 5,10-Methylenetetrahydrofolate → Nicotinamide adenine dinucleotide - reduced + 5,10-Methenyltetrahydrofolate in the cytosol. methylenetetrahydrofolate dehydrogenase (NAD) (EC 1.5.1.15), no gene assigned.
- ATP + L-Glutamate + 5,6,7,8-Tetrahydrofolate ⇌ ADP + H+ + Phosphate + Tetrahydrofolyl-[Glu](2) in the cytosol. Tetrahydrofolate_L-glutamate gamma-ligase (ADP-forming) (EC 6.3.2.17), no gene assigned.
- Nicotinamide adenine dinucleotide + H2O + Glycolaldehyde → 2 H+ + Nicotinamide adenine dinucleotide - reduced + Glycolate in the cytosol. Glycolaldehyde dehydrogenase (EC 1.2.1.21), no gene assigned.